One subsystem of Path2Models BMID000000142705, a genome-scale metabolic model of Bifidobacterium longum subsp. longum F8: 23 reactions and 10 genes.
The model assigns no subsystems; reactions are grouped by the KEGG pathway of their KEGG reaction, so a group may be only a fragment of its pathway. Arrows are two-way because the pipeline did not curate directions.

- (6R)-5,10-methylenetetrahydrofolate + dUMP ⇌ dTMP + dihydrofolate(2-) in the intracellular. 5,10-Methylenetetrahydrofolate:dUMP C-methyltransferase (EC 2.1.1.45), encoded by BIL_03520. KEGG R02101.
- H(+) + NADH(2-) + dihydrofolate(2-) ⇌ (6S)-5,6,7,8-tetrahydrofolate + NAD(+) in the intracellular. 5,6,7,8-tetrahydrofolate:NAD+ oxidoreductase (EC 1.5.1.3), encoded by BIL_03510. KEGG R00936.
- H(+) + NADH(2-) + folate ⇌ dihydrofolate(2-) + NAD(+) in the intracellular. dihydrofolate:NAD+ oxidoreductase (EC 1.5.1.3), encoded by BIL_03510. KEGG R02235.
- H(+) + dihydrofolate(2-) + NADPH ⇌ NADP(+) + (6S)-5,6,7,8-tetrahydrofolate in the intracellular. 5,6,7,8-tetrahydrofolate:NADP+ oxidoreductase (EC 1.5.1.3), encoded by BIL_03510. KEGG R00939.
- H(+) + NADPH + folate ⇌ dihydrofolate(2-) + NADP(+) in the intracellular. dihydrofolate:NADP+ oxidoreductase (EC 1.5.1.3), encoded by BIL_03510. KEGG R02236.
- H(+) + (6R)-5,10-methylenetetrahydrofolate + NADPH ⇌ 5-methyltetrahydrofolate(2-) + NADP(+) in the intracellular. 5-methyltetrahydrofolate:NADP+ oxidoreductase (EC 1.5.1.20, 1.7.99.5), encoded by BIL_10210. KEGG R01224.
- H(+) + NADH(2-) + (6R)-5,10-methylenetetrahydrofolate ⇌ 5-methyltetrahydrofolate(2-) + NAD(+) in the intracellular. 5-methyltetrahydrofolate:NAD+ oxidoreductase (EC 1.5.1.20), encoded by BIL_10210. KEGG R07168.
- L-methionine zwitterion + (6S)-5,6,7,8-tetrahydrofolate ⇌ homocysteine zwitterion + 5-methyltetrahydrofolate(2-) in the intracellular. 5-Methyltetrahydrofolate:L-homocysteine S-methyltransferase (EC 2.1.1.13, 2.1.1.14), encoded by BIL_10220. KEGG R00946.
- 2 H(+) + 2 reduced ferredoxin + (6R)-5,10-methylenetetrahydrofolate ⇌ 2 oxidized ferredoxin + 5-methyltetrahydrofolate(2-) in the intracellular. 5-methyltetrahydrofolate:ferredoxin oxidoreductase (EC 1.5.7.1), encoded by BIL_10210. KEGG R01217.
- 2 H(+) + 2 NADH(2-) + folate ⇌ (6S)-5,6,7,8-tetrahydrofolate + 2 NAD(+) in the intracellular. 5,6,7,8-tetrahydrofolate:NAD+ oxidoreductase (EC 1.5.1.3), encoded by BIL_03510. KEGG R00937.
- (6R)-5,10-methylenetetrahydrofolate + NAD(+) ⇌ NADH(2-) + (6R)-5,10-methenyltetrahydrofolate in the intracellular. 5,10-methylenetetrahydrofolate:NAD+ oxidoreductase (EC 1.5.1.15, 1.5.1.5), encoded by BIL_12220. KEGG R01218.
- H2O + N(1)-(5-phospho-D-ribosyl)glycinamide(1-) + (6R)-5,10-methenyltetrahydrofolate ⇌ 2 H(+) + N(2)-formyl-N(1)-(5-phospho-D-ribosyl)glycinamide(2-) + (6S)-5,6,7,8-tetrahydrofolate in the intracellular. R04326 (EC 2.1.2.2), encoded by BIL_13350. KEGG R04326.
- H(+) + N(2)-formyl-N(1)-(5-phospho-D-ribosyl)glycinamide(2-) + (6S)-5,6,7,8-tetrahydrofolate ⇌ 10-formyltetrahydrofolate(2-) + N(1)-(5-phospho-D-ribosyl)glycinamide(1-) in the intracellular. 10-Formyltetrahydrofolate:5'-phosphoribosylglycinamide formyltransferase (EC 2.1.2.2), encoded by BIL_13350 or BIL_17870. KEGG R04325.
- H2O + (6R)-5,10-methenyltetrahydrofolate ⇌ H(+) + 10-formyltetrahydrofolate(2-) in the intracellular. 5,10-Methenyltetrahydrofolate 5-hydrolase (decyclizing) (EC 3.5.4.9, 6.3.4.3), encoded by BIL_12220. KEGG R01655.
- (6S)-5,6,7,8-tetrahydrofolate + N-formylmethionyl-tRNA(fMet) ⇌ 10-formyltetrahydrofolate(2-) + Met-tRNA(Met) in the intracellular. 10-Formyltetrahydrofolate:L-methionyl-tRNA N-formyltransferase (EC 2.1.2.9), encoded by BIL_01890. KEGG R03940.
- ATP + formate + (6S)-5,6,7,8-tetrahydrofolate ⇌ 10-formyltetrahydrofolate(2-) + ADP + phosphate in the intracellular. Formate:tetrahydrofolate ligase (ADP-forming) (EC 3.5.4.9, 6.3.4.3), encoded by BIL_17870 or BIL_13350. KEGG R00943.
- 10-formyltetrahydrofolate(2-) + 5-amino-1-(5-phospho-D-ribosyl)imidazole-4-carboxamide(2-) ⇌ 5-formamido-1-(5-phospho-D-ribosyl)imidazole-4-carboxamide(2-) + (6S)-5,6,7,8-tetrahydrofolate in the intracellular. 10-Formyltetrahydrofolate:5'-phosphoribosyl-5-amino-4-imidazolecarboxamide formyltransferase (EC 2.1.2.3), encoded by BIL_13350 or BIL_17870. KEGG R04560.
- (6R)-5,10-methylenetetrahydrofolate + H2O + glycine ⇌ L-serine + (6S)-5,6,7,8-tetrahydrofolate in the intracellular. 5,10-Methylenetetrahydrofolate:glycine hydroxymethyltransferase (EC 2.1.2.1), encoded by BIL_12610. KEGG R00945.
- 2 H(+) + 2 NADPH + folate ⇌ 2 NADP(+) + (6S)-5,6,7,8-tetrahydrofolate in the intracellular. 5,6,7,8-tetrahydrofolate:NADP+ oxidoreductase (EC 1.5.1.3), encoded by BIL_03510. KEGG R00940.
- (6R)-5,10-methylenetetrahydrofolate + NADP(+) ⇌ (6R)-5,10-methenyltetrahydrofolate + NADPH in the intracellular. 5,10-methylenetetrahydrofolate:NADP+ oxidoreductase (EC 1.5.1.5), encoded by BIL_12220. KEGG R01220.
- H(+) + ATP + 5-Formyltetrahydrofolate ⇌ H(+) + (6R)-5,10-methenyltetrahydrofolate + ADP + phosphate in the intracellular. 5-Formyltetrahydrofolate cyclo-ligase (ADP-forming) (EC 6.3.3.2), encoded by BIL_04600. KEGG R02301.
- D-alanine zwitterion + (6R)-5,10-methylenetetrahydrofolate + H2O ⇌ 2-methylserine zwitterion + (6S)-5,6,7,8-tetrahydrofolate in the intracellular. 5,10-Methylenetetrahydrofolate:D-alanine 2-hydroxymethyltransferase (EC 2.1.2.7), encoded by BIL_12610. KEGG R01225.
- NH4(+) + dihydrolipoylprotein + (6R)-5,10-methylenetetrahydrofolate ⇌ (6S)-5,6,7,8-tetrahydrofolate + S(8)-aminomethyldihydrolipoylprotein in the intracellular. S-aminomethyldihydrolipoylprotein:(6S)-tetrahydrofolate aminomethyltransferase (ammonia-forming) (EC 2.1.2.10), encoded by BIL_12610. KEGG R04125.

Genes: BIL_13350, BIL_17870, BIL_03520, BIL_12610, BIL_03510, BIL_10210, BIL_12220, BIL_04600, BIL_01890, BIL_10220

Subsystem: One carbon pool by folate